One subsystem of Lactobacillus collinoides DSM 20515 = JCM 1123 (Tjmoutinho/Lactobacillus), a genome-scale metabolic model of Secundilactobacillus collinoides DSM 20515 = JCM 1123: 7 reactions and 6 genes.
The model file names no subsystems; reactions are grouped by the subsystem or pathway that their identifiers have in BiGG, VMH, KEGG or MetaCyc, so a group may be only a fragment of its pathway.

1. D-erythrose 4-phosphate:NAD+ oxidoreductase, EC 1.2.1.72
   H2O + NAD + D-Erythrose4-phosphate → NADH + 2 H+ + 4-Phosphoerythronate  (cytosol)
   Genes: 1423733_._4_._peg_._1644 or 1423733_._4_._peg_._2377

2. ATP:pyridoxal 5'-phosphotransferase, EC 2.7.1.35
   ATP + Pyridoxal ⇌ ADP + Pyridoxal phosphate + H+  (cytosol)
   Genes: 1423733_._4_._peg_._1485 or 1423733_._4_._peg_._2472

3. O-Phospho-4-hydroxy-L-threonine phospho-lyase (adding water), EC 4.2.3.1
   H2O + 4-(Phosphonooxy)-threonine → Phosphate + 4-Hydroxy-L-threonine  (cytosol)
   Genes: 1423733_._4_._peg_._3134

4. ATP:pyridoxine 5'-phosphotransferase, EC 2.7.1.-, 2.7.1.35
   ATP + Pyridoxol ⇌ ADP + H+ + Pyridoxine phosphate  (cytosol)
   Genes: 1423733_._4_._peg_._1485 or 1423733_._4_._peg_._2472

5. ATP:pyridoxal 5'-phosphotransferase, EC 2.7.1.35
   ATP + PM ⇌ ADP + H+ + Pyridoxamine phosphate  (cytosol)
   Genes: 1423733_._4_._peg_._1485 or 1423733_._4_._peg_._2472

6. O-Phospho-4-hydroxy-L-threonine:2-oxoglutarate aminotransferase, EC 2.6.1.52
   2-Oxoglutarate + 4-(Phosphonooxy)-threonine ⇌ L-Glutamate + 2-Oxo-3-hydroxy-4-phosphobutanoate  (cytosol)
   Genes: 1423733_._4_._peg_._2657

7. Pyridoxal 5-phosphate synthase
   L-Glutamine + Glyceraldehyde3-phosphate + D-Ribulose5-phosphate → 3 H2O + Phosphate + Pyridoxal phosphate + L-Glutamate + H+  (cytosol)

Genes: 1423733_._4_._peg_._1644, 1423733_._4_._peg_._2377, 1423733_._4_._peg_._1485, 1423733_._4_._peg_._2472, 1423733_._4_._peg_._3134, 1423733_._4_._peg_._2657

Subsystem: Vitamin B6 metabolism